# Biotin metabolism - Pteropus vampyrus (Indian flying fox)
KEGG pathway pgig00780
Organism: Pteropus vampyrus (Indian flying fox) (Eukaryotes > Animals > Mammals > Chiroptera)
Projected from a reference pathway through KEGG orthologs, so not all of it need apply to this organism.
Class: Metabolism > Metabolism of cofactors and vitamins

Biotin (vitamin H or vitamin B7) is the essential cofactor of biotin-dependent carboxylases, such as pyruvate carboxylase and acetyl-CoA carboxylase. Mammals cannot synthesize biotin, while in bacteria, fungi, and plants it is synthesized from pimelate thioester through different pathways. In E. coli and many organisms, pimelate thioester is derived from malonyl-ACP. The pathway starts with the methylation to malonyl-ACP methyl ester, followed by the fatty acid chain elongation cycle to form pimeloyl-ACP methyl ester, which is then demethylated to form pimeloyl-ACP. Pimeloyl-ACP is converted to biotin through the final four steps in the biotin bicyclic ring assembly, which are conserved among biotin-producing organisms. In B. subtilis, biotin is derived from pimeloyl-ACP formed by oxidative cleavage of long-chain acyl-ACPs. Some bacteria synthesize biotin from pimeloyl-CoA derived from pimelate. Biotin is covalently attached to biotin-dependent carboxylase by biotin protein ligase, also known as holocarboxylase synthase in mammals, to form an active holocarboxylase. After degradation of the biotinylated carboxylase into biocytin, it is further degraded by biotinidase to release free biotin, which is recycled in holocarboxylase synthesis. Biotin is catabolized by beta-oxidation of the valeric acid side chain or oxidation of sulfur in the heterocyclic ring.

Reactions:
- Malonyl-[acp] methyl ester => 3-Ketoglutaryl-[acp] methyl ester. Malonyl-[acp] methyl ester + Malonyl-[acyl-carrier protein] <=> 3-Ketoglutaryl-[acp] methyl ester + CO2 + Acyl-carrier protein (R10115, EC 2.3.1.179). Catalysed by 3-oxoacyl-[acyl-carrier-protein] synthase II: OXSM (120581642).
- Glutaryl-[acp] methyl ester => 3-Ketopimeloyl-[acp] methyl ester. Glutaryl-[acp] methyl ester + Malonyl-[acyl-carrier protein] <=> 3-Ketopimeloyl-[acp] methyl ester + CO2 + Acyl-carrier protein (R10119, EC 2.3.1.179). Catalysed by 3-oxoacyl-[acyl-carrier-protein] synthase II: OXSM.
- Biotin => Biotinyl-5'-AMP. ATP + Biotin <=> Diphosphate + Biotinyl-5'-AMP (R01074, EC 6.3.4.10, 6.3.4.11, 6.3.4.15, 6.3.4.9). Catalysed by biotin---protein ligase: HLCS (120598588).
- Biotinyl-5'-AMP => Holo-[carboxylase]. Biotinyl-5'-AMP + Apo-[carboxylase] <=> AMP + Holo-[carboxylase] (R05145, EC 6.3.4.10, 6.3.4.11, 6.3.4.15, 6.3.4.9). Catalysed by biotin---protein ligase: HLCS.
- Biocytin => L-Lysine + Biotin. Biocytin + H2O <=> Biotin + L-Lysine (R01077, EC 3.5.1.12). Catalysed by biotinidase: BTD (120582056).
